A KEGG organism pathway
Organism: Anaplasma phagocytophilum HZ2 (Prokaryotes > Bacteria > Alphaproteobacteria > Anaplasma)
Genes are placed on KEGG's reference pathway by orthology. The organism may not use every step.

[Reaction sequence 1]
1. D-Fructose 6-phosphate + D-Glyceraldehyde 3-phosphate <=> D-Erythrose 4-phosphate + D-Xylulose 5-phosphate (R01067, EC 2.2.1.1). Catalysed by transketolase: YYU_01275, YYU_01615.
2. D-Erythrose 4-phosphate + D-Fructose 6-phosphate <=> Sedoheptulose 7-phosphate + D-Glyceraldehyde 3-phosphate. Sedoheptulose 7-phosphate + D-Glyceraldehyde 3-phosphate <=> D-Erythrose 4-phosphate + D-Fructose 6-phosphate (R08575, EC 2.2.1.2). Catalysed by transaldolase: YYU_02410.
3. Sedoheptulose 7-phosphate + D-Glyceraldehyde 3-phosphate <=> D-Ribose 5-phosphate + D-Xylulose 5-phosphate (R01641, EC 2.2.1.1). Catalysed by transketolase: YYU_01275, YYU_01615.
4. D-Xylulose 5-phosphate <=> D-Ribulose 5-phosphate. D-Ribulose 5-phosphate <=> D-Xylulose 5-phosphate (R01529, EC 5.1.3.1). Catalysed by ribulose-phosphate 3-epimerase: YYU_00010.
5. D-Ribulose 5-phosphate <=> D-Ribose 5-phosphate. D-Ribose 5-phosphate <=> D-Ribulose 5-phosphate (R01056, EC 5.3.1.6). Catalysed by ribose 5-phosphate isomerase B: YYU_03055.

[Reaction sequence 2]
1. (S)-Malate <=> Pyruvate + CO2. (S)-Malate + NADP+ <=> Pyruvate + CO2 + NADPH + H+ (R00216, EC 1.1.1.40). Catalysed by malate dehydrogenase (oxaloacetate-decarboxylating)(NADP+): YYU_00200.
2. Pyruvate <=> Phosphoenolpyruvate. ATP + Pyruvate + Orthophosphate <=> AMP + Phosphoenolpyruvate + Diphosphate (R00206, EC 2.7.9.1). Catalysed by pyruvate, orthophosphate dikinase: YYU_00895.

[Reaction sequence 3 (genes listed for only part of it)]
1. CO2 + D-Ribulose 1,5-bisphosphate <=> 3-Phospho-D-glycerate. Reaction R00024. No gene is listed for this step.
2. 3-Phospho-D-glycerate <=> 3-Phospho-D-glyceroyl phosphate. ATP + 3-Phospho-D-glycerate <=> ADP + 3-Phospho-D-glyceroyl phosphate (R01512, EC 2.7.2.3). Catalysed by phosphoglycerate kinase: YYU_06110.
3. 3-Phospho-D-glyceroyl phosphate <=> D-Glyceraldehyde 3-phosphate. D-Glyceraldehyde 3-phosphate + Orthophosphate + NAD+ <=> 3-Phospho-D-glyceroyl phosphate + NADH + H+ (R01061, EC 1.2.1.12). Catalysed by glyceraldehyde 3-phosphate dehydrogenase (phosphorylating): gapA (YYU_06250).
4. D-Glyceraldehyde 3-phosphate <=> Glycerone phosphate (R01015, EC 5.3.1.1). Catalysed by triosephosphate isomerase (TIM): YYU_02965.
5. D-Glyceraldehyde 3-phosphate + Glycerone phosphate <=> D-Fructose 1,6-bisphosphate. D-Fructose 1,6-bisphosphate <=> Glycerone phosphate + D-Glyceraldehyde 3-phosphate (R01068, EC 4.1.2.13). Catalysed by fructose-bisphosphate aldolase, class I: YYU_05815.
6. D-Fructose 1,6-bisphosphate <=> D-Fructose 6-phosphate. D-Fructose 1,6-bisphosphate + H2O <=> D-Fructose 6-phosphate + Orthophosphate (R00762, EC 3.1.3.11). Catalysed by fructose-1,6-bisphosphatase II: glpX (YYU_01070).
7. D-Fructose 6-phosphate + D-Glyceraldehyde 3-phosphate <=> D-Erythrose 4-phosphate + D-Xylulose 5-phosphate. Reaction R01067 (YYU_01275, YYU_01615), as in step 1 of reaction sequence 1.
8. D-Erythrose 4-phosphate + Glycerone phosphate <=> Sedoheptulose 1,7-bisphosphate. Sedoheptulose 1,7-bisphosphate <=> Glycerone phosphate + D-Erythrose 4-phosphate (R01829, EC 4.1.2.13). Catalysed by fructose-bisphosphate aldolase, class I: YYU_05815.
9. From the product of step 7: D-Erythrose 4-phosphate + D-Fructose 6-phosphate <=> Sedoheptulose 7-phosphate + D-Glyceraldehyde 3-phosphate. Reaction R08575 (YYU_02410), as in step 2 of reaction sequence 1.
10. From the product of step 8: Sedoheptulose 1,7-bisphosphate <=> Sedoheptulose 7-phosphate. Reaction R01845. No gene is listed for this step.
11. Sedoheptulose 7-phosphate + D-Glyceraldehyde 3-phosphate <=> D-Ribose 5-phosphate + D-Xylulose 5-phosphate. Reaction R01641 (YYU_01275, YYU_01615), as in step 3 of reaction sequence 1.
12. D-Ribose 5-phosphate <=> D-Ribulose 5-phosphate. Reaction R01056 (YYU_03055), as in step 5 of reaction sequence 1.
13. From the product of step 11: D-Xylulose 5-phosphate <=> D-Ribulose 5-phosphate. Reaction R01529 (YYU_00010), as in step 4 of reaction sequence 1.
14. D-Ribulose 5-phosphate <=> D-Ribulose 1,5-bisphosphate. Reaction R01523. No gene is listed for this step.

[Reaction sequence 4 (genes listed for only part of it)]
1. Acetyl-CoA <=> Pyruvate. Reaction R01196 or R10866. No gene is listed for this step.
2. Pyruvate <=> Phosphoenolpyruvate. Reaction R00206 (YYU_00895), as in step 2 of reaction sequence 2.
3. Phosphoenolpyruvate <=> Oxaloacetate. Reaction R00345. No gene is listed for this step.
4. Oxaloacetate <=> (S)-Malate. (S)-Malate + NAD+ <=> Oxaloacetate + NADH + H+ (R00342, EC 1.1.1.37). Catalysed by malate dehydrogenase: YYU_02990.
5. (S)-Malate <=> Fumarate. (S)-Malate <=> Fumarate + H2O (R01082, EC 4.2.1.2). Catalysed by fumarate hydratase, class II: fumC (YYU_01190).
6. Fumarate <=> Succinate. Quinone + Succinate <=> Hydroquinone + Fumarate (R02164, EC 1.3.5.1). Catalysed by succinate dehydrogenase flavoprotein subunit: YYU_00775, YYU_00790; succinate dehydrogenase iron-sulfur subunit: sdhB (YYU_00780), sdhB (YYU_00795); succinate dehydrogenase cytochrome b subunit: YYU_04580; succinate dehydrogenase membrane anchor subunit: YYU_04575.
7. Succinate <=> Succinyl-CoA. ATP + Succinate + CoA <=> ADP + Orthophosphate + Succinyl-CoA (R00405, EC 6.2.1.5). Catalysed by succinyl-CoA synthetase alpha subunit: YYU_04830; succinyl-CoA synthetase beta subunit: sucC (YYU_04825).
8. Succinyl-CoA <=> 2-Oxoglutarate. Reaction R01197. No gene is listed for this step.
9. 2-Oxoglutarate <=> Isocitrate. Isocitrate + NADP+ <=> 2-Oxoglutarate + CO2 + NADPH + H+ (R00267, EC 1.1.1.42). Catalysed by isocitrate dehydrogenase: YYU_05385.
10. Isocitrate <=> cis-Aconitate. Isocitrate <=> cis-Aconitate + H2O (R01900, EC 4.2.1.3). Catalysed by aconitate hydratase A / 2-methylisocitrate dehydratase: acnA (YYU_05145).
11. cis-Aconitate <=> Citrate. Citrate <=> cis-Aconitate + H2O (R01325, EC 4.2.1.3). Catalysed by aconitate hydratase A / 2-methylisocitrate dehydratase: acnA.
12. Citrate <=> (3S)-Citryl-CoA. Reaction R01322. No gene is listed for this step.
13. (3S)-Citryl-CoA <=> Oxaloacetate + Acetyl-CoA. Reaction R00354. No gene is listed for this step.

[Further reactions]
- Propanoyl-CoA <=> (S)-Methylmalonyl-CoA. ATP + Propanoyl-CoA + HCO3- <=> ADP + Orthophosphate + (S)-Methylmalonyl-CoA (R01859, EC 6.4.1.3). Catalysed by propionyl-CoA carboxylase alpha subunit: YYU_01745; propionyl-CoA carboxylase beta subunit: YYU_02025.
- Oxaloacetate + Acetyl-CoA <=> Citrate. Citrate + CoA <=> Acetyl-CoA + H2O + Oxaloacetate (R00351, EC 2.3.3.1). Catalysed by citrate synthase: gltA (YYU_05690).
- Isocitrate <=> Oxalosuccinate. Isocitrate + NADP+ <=> Oxalosuccinate + NADPH + H+ (R01899, EC 1.1.1.42). Catalysed by isocitrate dehydrogenase: YYU_05385.
- Oxalosuccinate <=> 2-Oxoglutarate. Oxalosuccinate <=> 2-Oxoglutarate + CO2 (R00268, EC 1.1.1.42). Catalysed by isocitrate dehydrogenase: YYU_05385.
- Glycine <=> L-Serine. 5,10-Methylenetetrahydrofolate + Glycine + H2O <=> Tetrahydrofolate + L-Serine (R00945, EC 2.1.2.1). Catalysed by glycine hydroxymethyltransferase: YYU_00760.
- 2-Phospho-D-glycerate <=> Phosphoenolpyruvate. 2-Phospho-D-glycerate <=> Phosphoenolpyruvate + H2O (R00658, EC 4.2.1.11). Catalysed by enolase 1/2/3: eno (YYU_03300).
- 10-Formyltetrahydrofolate <=> 5,10-Methenyltetrahydrofolate. 5,10-Methenyltetrahydrofolate + H2O <=> 10-Formyltetrahydrofolate + H+ (R01655, EC 3.5.4.9). Catalysed by methylenetetrahydrofolate dehydrogenase (NADP+) / methenyltetrahydrofolate cyclohydrolase: YYU_00860.
- 5,10-Methenyltetrahydrofolate <=> 5,10-Methylenetetrahydrofolate. 5,10-Methylenetetrahydrofolate + NADP+ <=> 5,10-Methenyltetrahydrofolate + NADPH (R01220, EC 1.5.1.5). Catalysed by methylenetetrahydrofolate dehydrogenase (NADP+) / methenyltetrahydrofolate cyclohydrolase: YYU_00860.
- (2R)-3-Sulfolactate <=> 3-Sulfopyruvate. (2R)-3-Sulfolactate + NAD+ <=> 3-Sulfopyruvate + NADH + H+ (R07136, EC 1.1.1.37). Catalysed by malate dehydrogenase: YYU_02990.
- 4-Phospho-L-aspartate <=> L-Aspartate 4-semialdehyde. L-Aspartate 4-semialdehyde + Orthophosphate + NADP+ <=> 4-Phospho-L-aspartate + NADPH + H+ (R02291, EC 1.2.1.11). Catalysed by aspartate-semialdehyde dehydrogenase: YYU_06235.
- (Z)-But-2-ene-1,2,3-tricarboxylate <=> (2S,3R)-3-Hydroxybutane-1,2,3-tricarboxylate. (2S,3R)-3-Hydroxybutane-1,2,3-tricarboxylate <=> (Z)-But-2-ene-1,2,3-tricarboxylate + H2O (R04425, EC 4.2.1.99). Catalysed by aconitate hydratase A / 2-methylisocitrate dehydratase: acnA.
- Pyruvate <=> Acetyl-CoA. Pyruvate + CoA + NAD+ <=> Acetyl-CoA + CO2 + NADH + H+ (R00209, EC 1.2.1.104). Catalysed by pyruvate dehydrogenase E1 component subunit alpha: YYU_00410; pyruvate dehydrogenase E1 component subunit beta: YYU_06045; dihydrolipoyl dehydrogenase: YYU_00320, YYU_01900, YYU_04910; pyruvate dehydrogenase E2 component (dihydrolipoyllysine-residue acetyltransferase): YYU_05810.
- L-Glutamate <=> 2-Oxoglutarate. L-Glutamate + NAD+ + H2O <=> 2-Oxoglutarate + Ammonia + NADH + H+ (R00243, EC 1.4.1.2). Catalysed by glutamate dehydrogenase: YYU_02670.
- 2-Oxoglutarate <=> Succinyl-CoA. 2-Oxoglutarate + CoA + NAD+ <=> Succinyl-CoA + CO2 + NADH + H+ (R08549, EC 1.2.1.105). Catalysed by 2-oxoglutarate dehydrogenase E1 component: sucA (YYU_03980); dihydrolipoyl dehydrogenase: YYU_00320, YYU_01900, YYU_04910; 2-oxoglutarate dehydrogenase E2 component (dihydrolipoamide succinyltransferase): YYU_05530.
- L-Glutamate <=> L-Glutamyl-tRNA(Glu). tRNA(Glu) + L-Glutamate + ATP <=> L-Glutamyl-tRNA(Glu) + Diphosphate + AMP (R05578, EC 6.1.1.17). Catalysed by glutamyl-tRNA synthetase: YYU_00355, YYU_01995.
- 5-Aminolevulinate <=> Porphobilinogen. 2 5-Aminolevulinate <=> Porphobilinogen + 2 H2O (R00036, EC 4.2.1.24). Catalysed by porphobilinogen synthase: YYU_03935.
- Porphobilinogen <=> Hydroxymethylbilane. 4 Porphobilinogen + H2O <=> Hydroxymethylbilane + 4 Ammonia (R00084, EC 2.5.1.61). Catalysed by hydroxymethylbilane synthase: YYU_03510.
- Hydroxymethylbilane <=> Uroporphyrinogen III. Hydroxymethylbilane <=> Uroporphyrinogen III + H2O (R03165, EC 4.2.1.75). Catalysed by uroporphyrinogen-III synthase: YYU_01700.
- D-Ribose 5-phosphate <=> 5-Phospho-alpha-D-ribose 1-diphosphate. ATP + D-Ribose 5-phosphate <=> AMP + 5-Phospho-alpha-D-ribose 1-diphosphate (R01049, EC 2.7.6.1). Catalysed by ribose-phosphate pyrophosphokinase: YYU_05115.
- L-Serine <=> 5,10-Methylenetetrahydromethanopterin. L-Serine + 5,6,7,8-Tetrahydromethanopterin <=> 5,10-Methylenetetrahydromethanopterin + Glycine + H2O (R09099, EC 2.1.2.1). Catalysed by glycine hydroxymethyltransferase: YYU_00760.
- 2-Phospho-D-glycerate <=> 3-Phospho-D-glycerate (R01518, EC 5.4.2.12). Catalysed by 2,3-bisphosphoglycerate-independent phosphoglycerate mutase: YYU_01880.
- 4-Hydroxybenzoate <=> Phenol. 4-Hydroxybenzoate <=> Phenol + CO2 (R01238, EC 4.1.1.61). Catalysed by flavin prenyltransferase: YYU_03525.
- Ammonia <=> L-Glutamine. ATP + L-Glutamate + Ammonia <=> ADP + Orthophosphate + L-Glutamine (R00253, EC 6.3.1.2). Catalysed by glutamine synthetase: YYU_04870, glnA (YYU_05755).
- D-Fructose 1-phosphate <=> Glycerone phosphate. D-Fructose 1-phosphate <=> Glycerone phosphate + D-Glyceraldehyde (R02568, EC 4.1.2.13). Catalysed by fructose-bisphosphate aldolase, class I: YYU_05815.
- Pyridoxamine <=> Pyridoxal. Pyridoxamine + H2O + Oxygen <=> Pyridoxal + Ammonia + Hydrogen peroxide (R01710, EC 1.4.3.5). Catalysed by pyridoxamine 5'-phosphate oxidase: YYU_04625.
- Pyridoxine <=> Pyridoxal. Pyridoxine + Oxygen <=> Pyridoxal + Hydrogen peroxide (R01711, EC 1.4.3.5). Catalysed by pyridoxamine 5'-phosphate oxidase: YYU_04625.
- D-Allose 6-phosphate <=> D-Allulose 6-phosphate (R09030, EC 5.3.1.6). Catalysed by ribose 5-phosphate isomerase B: YYU_03055.
- N-Succinyl-LL-2,6-diaminoheptanedioate <=> N-Succinyl-2-L-amino-6-oxoheptanedioate. N-Succinyl-LL-2,6-diaminoheptanedioate + 2-Oxoglutarate <=> N-Succinyl-2-L-amino-6-oxoheptanedioate + L-Glutamate (R04475, EC 2.6.1.17). Catalysed by acetylornithine/N-succinyldiaminopimelate aminotransferase: argD (YYU_04330).

This pathway is Microbial metabolism in diverse environments - Anaplasma phagocytophilum HZ2.
KEGG pathway apy01120
Class: Pathway map

[Modules complete in this genome]
- Pentose phosphate pathway, non-oxidative phase, fructose-6P => ribose-5P (M00007)
- CAM (Crassulacean acid metabolism), light (M00169)
